Streptomycin biosynthesis in an organism or community that the file does not name
Subsystem of Prevotella_35 (cgj-tang/MAMBO_MCMC_run), a genome-scale metabolic model of an organism or community that the file does not name. It holds 5 reactions and 6 genes.
The model file names no subsystems; reactions are grouped by the subsystem or pathway that their identifiers have in BiGG, VMH, KEGG or MetaCyc, so a group may be only a fragment of its pathway.

reaction | equation | compartment | EC | gene rule | PMID
dTTP:alpha-D-glucose-1-phosphate thymidylyltransferase | Glucose-1-phosphate + TTP <-> PPi + dTDPglucose | cytosol_0 | 2.7.7.24 | kb|g.2638.peg.667 | -
dTDPglucose 4,6-hydro-lyase | dTDPglucose -> H2O + dTDP-4-oxo-6-deoxy-D-glucose | cytosol_0 | 4.2.1.46 | kb|g.2638.peg.2009 | -
dTDP-4-dehydro-6-deoxy-D-glucose 3,5-epimerase | dTDP-4-oxo-6-deoxy-D-glucose <-> dTDP-4-oxo-L-rhamnose | cytosol_0 | 5.1.3.13 | kb|g.2638.peg.263 | -
dTDP-6-deoxy-L-mannose:NADP+ 4-oxidoreductase | NADP + dTDP-rhamnose <-> NADPH + H+ + dTDP-4-oxo-L-rhamnose | cytosol_0 | 1.1.1.133 | (kb|g.2638.peg.6) or (kb|g.2638.peg.1790) | -
ATP:D-glucose 6-phosphotransferase | ATP + D-Glucose <-> ADP + D-glucose-6-phosphate | cytosol_0 | 2.7.1.1, 2.7.1.2 | kb|g.2638.peg.1073 | -